Inositol phosphate metabolism in an organism or community that the file does not name
Subsystem of Psychrobacter_sp_A1_bc48_testmultiplegenomes (TheMEMOLab/SalmonMicrobialGenomeAtlas_SMGA), a genome-scale metabolic model of an organism or community that the file does not name. It holds 3 reactions and 1 gene.

- H2O + 1D-myo-inositol 1-phosphate(2-) => myo-inositol + phosphate in the cytosol. Myo-Inositol 1-Phosphatase (EC 3.1.3.25), encoded by Psychrobacter_sp._A1_bc48__testmultiplegenomes.RAST.CDS.551.
- H2O + 1D-myo-inositol 3-phosphate(2-) => myo-inositol + phosphate in the cytosol. Myo-Inositol 3-Phosphatase (EC 3.1.3.25), encoded by Psychrobacter_sp._A1_bc48__testmultiplegenomes.RAST.CDS.551.
- H2O + 1D-myo-inositol 4-phosphate(2-) => myo-inositol + phosphate in the cytosol. Myo-Inositol 4-Phosphatase (EC 3.1.3.25), encoded by Psychrobacter_sp._A1_bc48__testmultiplegenomes.RAST.CDS.551.